# Nucleotide metabolism - Alteromonas australica DE170
KEGG pathway aaus01232
Organism: Alteromonas australica DE170 (Prokaryotes > Bacteria > other Gammaproteobacteria > Alteromonas)
The steps and any description are KEGG's general ones. This genome's genes are matched to them by orthology.
Class: Pathway map

Deoxyribonucleotide biosynthesis, ADP/GDP/CDP/UDP => dATP/dGTP/dCTP/dUTP (module M00053, complete in this genome):
1) ADP => dADP. dADP + Thioredoxin disulfide + H2O <=> Thioredoxin + ADP (R02017, EC 1.17.4.1). Catalysed by ribonucleoside-diphosphate reductase alpha chain: EP12_11200; ribonucleoside-diphosphate reductase beta chain: EP12_11205.
2) dADP <=> dATP. ATP + dADP <=> ADP + dATP (R01137, EC 2.7.4.6). Catalysed by nucleoside-diphosphate kinase: EP12_13595.
3) New starting compound: GDP => dGDP. dGDP + Thioredoxin disulfide + H2O <=> GDP + Thioredoxin (R02019, EC 1.17.4.1). Catalysed by ribonucleoside-diphosphate reductase alpha chain: EP12_11200; ribonucleoside-diphosphate reductase beta chain: EP12_11205.
4) dGDP <=> dGTP. ATP + dGDP <=> ADP + dGTP (R01857, EC 2.7.4.6). Catalysed by nucleoside-diphosphate kinase: EP12_13595.
5) New starting compound: CDP => dCDP. dCDP + Thioredoxin disulfide + H2O <=> Thioredoxin + CDP (R02024, EC 1.17.4.1). Catalysed by ribonucleoside-diphosphate reductase alpha chain: EP12_11200; ribonucleoside-diphosphate reductase beta chain: EP12_11205.
6) dCDP <=> dCTP. ATP + dCDP <=> ADP + dCTP (R02326, EC 2.7.4.6). Catalysed by nucleoside-diphosphate kinase: EP12_13595.
7) New starting compound: UDP <=> dUDP. dUDP + Thioredoxin disulfide + H2O <=> Thioredoxin + UDP (R02018, EC 1.17.4.1). Catalysed by ribonucleoside-diphosphate reductase alpha chain: EP12_11200; ribonucleoside-diphosphate reductase beta chain: EP12_11205.
8) dUDP <=> dUTP. ATP + dUDP <=> ADP + dUTP (R02331, EC 2.7.4.6). Catalysed by nucleoside-diphosphate kinase: EP12_13595.

Guanine ribonucleotide biosynthesis, IMP => GDP,GTP (module M00050, complete in this genome):
1) IMP => Xanthosine 5'-phosphate. IMP + NAD+ + H2O <=> Xanthosine 5'-phosphate + NADH + H+ (R01130, EC 1.1.1.205). Catalysed by IMP dehydrogenase: EP12_13540.
2) Xanthosine 5'-phosphate => GMP. ATP + Xanthosine 5'-phosphate + Ammonia <=> AMP + Diphosphate + GMP (R01230, EC 6.3.5.2). Catalysed by GMP synthase (glutamine-hydrolysing): guaA (EP12_13535). Alternatively: ATP + Xanthosine 5'-phosphate + L-Glutamine + H2O <=> AMP + Diphosphate + GMP + L-Glutamate (R01231, EC 6.3.5.2). Catalysed by GMP synthase (glutamine-hydrolysing): guaA.
3) GMP <=> GDP. ATP + GMP <=> ADP + GDP (R00332, EC 2.7.4.8). Catalysed by guanylate kinase: EP12_00640.
4) GDP <=> GTP. ATP + GDP <=> ADP + GTP (R00330, EC 2.7.4.6). Catalysed by nucleoside-diphosphate kinase: EP12_13595.

Pyrimidine ribonucleotide biosynthesis, UMP => UDP/UTP,CDP/CTP (module M00052, complete in this genome):
1) UMP <=> UDP. ATP + UMP <=> ADP + UDP (R00158, EC 2.7.4.22). Catalysed by uridylate kinase: EP12_04840.
2) UDP <=> UTP. ATP + UDP <=> ADP + UTP (R00156, EC 2.7.4.6). Catalysed by nucleoside-diphosphate kinase: EP12_13595.
3) UTP => CTP. ATP + UTP + Ammonia <=> ADP + Orthophosphate + CTP (R00571, EC 6.3.4.2). Catalysed by CTP synthase: pyrG (EP12_04530). Alternatively: ATP + UTP + L-Glutamine + H2O <=> ADP + Orthophosphate + CTP + L-Glutamate (R00573, EC 6.3.4.2). Catalysed by CTP synthase: pyrG.
4) CTP <=> CDP. ATP + CDP <=> ADP + CTP (R00570, EC 2.7.4.6). Catalysed by nucleoside-diphosphate kinase: EP12_13595.

Adenine ribonucleotide degradation, AMP => Urate (module M00958, complete in this genome):
1) AMP => IMP. Reaction R00181. No gene is listed for this step.
2) IMP => Inosine. IMP + H2O <=> Inosine + Orthophosphate (R01126, EC 3.1.3.5, 3.1.3.-). Catalysed by 5'/3'-nucleotidase: EP12_03055; GMP/IMP 5'-nucleotidase: EP12_19430.
3) From the substrate of step 1: AMP => Adenosine. AMP + H2O <=> Adenosine + Orthophosphate (R00183, EC 3.1.3.5). Catalysed by 5'/3'-nucleotidase: EP12_03055.
4) Adenosine => Inosine. Adenosine + H2O <=> Inosine + Ammonia (R01560, EC 3.5.4.4). Catalysed by purine-nucleoside/S-methyl-5'-thioadenosine phosphorylase / adenosine deaminase: EP12_13075.
5) Inosine <=> Hypoxanthine. Inosine + Orthophosphate <=> Hypoxanthine + alpha-D-Ribose 1-phosphate (R01863, EC 2.4.2.1). Catalysed by purine-nucleoside/S-methyl-5'-thioadenosine phosphorylase / adenosine deaminase: EP12_13075; purine/pyrimidine-nucleoside phosphorylase: EP12_05435.
6) Hypoxanthine => Xanthine. Hypoxanthine + NAD+ + H2O <=> Xanthine + NADH + H+ (R01768, EC 1.17.1.4). Catalysed by xanthine dehydrogenase YagR molybdenum-binding subunit: EP12_14185; xanthine dehydrogenase YagS FAD-binding subunit: EP12_14180; xanthine dehydrogenase small subunit: EP12_08060; xanthine dehydrogenase large subunit: EP12_08055; xanthine dehydrogenase YagT iron-sulfur-binding subunit: EP12_14175.
7) Xanthine => Urate. Xanthine + NAD+ + H2O <=> Urate + NADH + H+ (R02103, EC 1.17.1.4). Catalysed by xanthine dehydrogenase YagR molybdenum-binding subunit: EP12_14185; xanthine dehydrogenase YagS FAD-binding subunit: EP12_14180; xanthine dehydrogenase small subunit: EP12_08060; xanthine dehydrogenase large subunit: EP12_08055; xanthine dehydrogenase YagT iron-sulfur-binding subunit: EP12_14175.

Adenine ribonucleotide biosynthesis, IMP => ADP,ATP (module M00049, complete in this genome):
1) IMP => N6-(1,2-Dicarboxyethyl)-AMP. GTP + IMP + L-Aspartate <=> GDP + Orthophosphate + N6-(1,2-Dicarboxyethyl)-AMP (R01135, EC 6.3.4.4). Catalysed by adenylosuccinate synthase: EP12_02730.
2) N6-(1,2-Dicarboxyethyl)-AMP => AMP. N6-(1,2-Dicarboxyethyl)-AMP <=> Fumarate + AMP (R01083, EC 4.3.2.2). Catalysed by adenylosuccinate lyase: EP12_09200.
3) AMP <=> ADP. ATP + AMP <=> 2 ADP (R00127, EC 2.7.4.3). Catalysed by adenylate kinase: EP12_12960.
4) ADP <=> ATP. ATP + NDP <=> ADP + Nucleoside triphosphate (R00331, EC 2.7.4.6). Catalysed by nucleoside-diphosphate kinase: EP12_13595.

Pyrimidine deoxyribonucleotide biosynthesis, UDP => dTTP (module M00938, partly present):
1) UDP <=> dUDP. Reaction R02018 (EP12_11200, EP12_11205), as in step 7 of module M00053.
2) dUDP <=> dUTP. Reaction R02331 (EP12_13595), as in step 8 of module M00053.
3) dUTP => dUMP. Reaction R02100. No gene is listed for this step.
4) dUMP => dTMP. Reaction R02101 or R06613. No gene is listed for this step.
5) dTMP => dTDP. ATP + dTMP <=> ADP + dTDP (R02094, EC 2.7.4.9). Catalysed by dTMP kinase: EP12_11780.
6) dTDP <=> dTTP. ATP + dTDP <=> ADP + dTTP (R02093, EC 2.7.4.6). Catalysed by nucleoside-diphosphate kinase: EP12_13595.

Guanine ribonucleotide degradation, GMP => Urate (module M00959, partly present):
1) GMP => Guanosine. GMP + H2O <=> Guanosine + Orthophosphate (R01227, EC 3.1.3.5, 3.1.3.-). Catalysed by 5'/3'-nucleotidase: EP12_03055; GMP/IMP 5'-nucleotidase: EP12_19430.
2) Guanosine <=> Guanine. Guanosine + Orthophosphate <=> Guanine + alpha-D-Ribose 1-phosphate (R02147, EC 2.4.2.1). Catalysed by purine-nucleoside/S-methyl-5'-thioadenosine phosphorylase / adenosine deaminase: EP12_13075; purine/pyrimidine-nucleoside phosphorylase: EP12_05435.
3) Guanine => Xanthine. Reaction R01676. No gene is listed for this step.
4) Xanthine => Urate. Reaction R02103 (EP12_14185, EP12_14180, EP12_08060, EP12_08055, EP12_14175), as in step 7 of module M00958.

Further reactions:
AMP => Adenine. AMP + H2O <=> Adenine + D-Ribose 5-phosphate (R00182, EC 3.2.2.4). Catalysed by pyrimidine/purine-5'-nucleotide nucleosidase: EP12_04710.
Adenine <=> AMP. AMP + Diphosphate <=> Adenine + 5-Phospho-alpha-D-ribose 1-diphosphate (R00190, EC 2.4.2.7). Catalysed by adenine phosphoribosyltransferase: EP12_12995.
Adenine => Hypoxanthine. Adenine + H2O <=> Hypoxanthine + Ammonia (R01244, EC 3.5.4.2). Catalysed by adenine deaminase: EP12_08675.
dGTP => Deoxyguanosine. dGTP + H2O <=> Deoxyguanosine + Triphosphate (R01856, EC 3.1.5.1). Catalysed by dGTPase: EP12_11695.
dGMP => Deoxyguanosine. dGMP + H2O <=> Deoxyguanosine + Orthophosphate (R01968, EC 3.1.3.5, 3.1.3.89). Catalysed by 5'/3'-nucleotidase: EP12_03055; 5'-deoxynucleotidase: EP12_11690.
dGMP <=> dGDP. ATP + dGMP <=> ADP + dGDP (R02090, EC 2.7.4.8). Catalysed by guanylate kinase: EP12_00640.
CMP => Cytosine. CMP + H2O <=> Cytosine + D-Ribose 5-phosphate (R00510, EC 3.2.2.10). Catalysed by pyrimidine/purine-5'-nucleotide nucleosidase: EP12_04710.
Uracil => UMP. UMP + Diphosphate <=> Uracil + 5-Phospho-alpha-D-ribose 1-diphosphate (R00966, EC 2.4.2.9). Catalysed by uracil phosphoribosyltransferase: upp (EP12_14045).
UMP => Uridine. UMP + H2O <=> Uridine + Orthophosphate (R00963, EC 3.1.3.5). Catalysed by 5'/3'-nucleotidase: EP12_03055.
Uridine => UMP. ATP + Uridine <=> ADP + UMP (R00964, EC 2.7.1.48). Catalysed by uridine kinase: EP12_17035.
UMP => Uracil. UMP + H2O <=> Uracil + D-Ribose 5-phosphate (R12955, EC 3.2.2.10). Catalysed by pyrimidine/purine-5'-nucleotide nucleosidase: EP12_04710.
Uridine => UMP. GTP + Uridine <=> GDP + UMP (R00968, EC 2.7.1.48). Catalysed by uridine kinase: EP12_17035.
Uridine <=> Uracil. Uridine + Orthophosphate <=> Uracil + alpha-D-Ribose 1-phosphate (R01876, EC 2.4.2.2). Catalysed by purine/pyrimidine-nucleoside phosphorylase: EP12_05435.
CMP => Cytidine. CMP + H2O <=> Cytidine + Orthophosphate (R00511, EC 3.1.3.5). Catalysed by 5'/3'-nucleotidase: EP12_03055.
Cytidine => CMP. ATP + Cytidine <=> ADP + CMP (R00513, EC 2.7.1.48). Catalysed by uridine kinase: EP12_17035.
CMP <=> CDP. ATP + CMP <=> ADP + CDP (R00512, EC 2.7.4.25). Catalysed by CMP/dCMP kinase: EP12_11170.
Cytidine => CMP. GTP + Cytidine <=> GDP + CMP (R00517, EC 2.7.1.48). Catalysed by uridine kinase: EP12_17035.
Cytidine => Uridine. Cytidine + H2O <=> Uridine + Ammonia (R01878, EC 3.5.4.5). Catalysed by cytidine deaminase: EP12_09515.
Cytidine <=> Cytosine. Cytidine + Orthophosphate <=> Cytosine + alpha-D-Ribose 1-phosphate (R02296, EC 2.4.2.2). Catalysed by purine/pyrimidine-nucleoside phosphorylase: EP12_05435.
dUMP => dUDP. ATP + dUMP <=> ADP + dUDP (R02098, EC 2.7.4.9). Catalysed by dTMP kinase: EP12_11780.
dUMP => Deoxyuridine. dUMP + H2O <=> Deoxyuridine + Orthophosphate (R02102, EC 3.1.3.5, 3.1.3.89). Catalysed by 5'/3'-nucleotidase: EP12_03055; 5'-deoxynucleotidase: EP12_11690.
Deoxyuridine => dUMP. ATP + Deoxyuridine <=> ADP + dUMP (R02099, EC 2.7.1.21). Catalysed by thymidine kinase: EP12_14035.
dCMP => Deoxycytidine. dCMP + H2O <=> Deoxycytidine + Orthophosphate (R01664, EC 3.1.3.5, 3.1.3.89). Catalysed by 5'/3'-nucleotidase: EP12_03055; 5'-deoxynucleotidase: EP12_11690.
dCMP <=> dCDP. ATP + dCMP <=> ADP + dCDP (R01665, EC 2.7.4.25). Catalysed by CMP/dCMP kinase: EP12_11170.
Deoxycytidine => Deoxyuridine. Deoxycytidine + H2O <=> Deoxyuridine + Ammonia (R02485, EC 3.5.4.5). Catalysed by cytidine deaminase: EP12_09515.
dCTP => dUTP. dCTP + H2O <=> dUTP + Ammonia (R02325, EC 3.5.4.13). Catalysed by dCTP deaminase: EP12_12485.
dTMP => Thymidine. dTMP + H2O <=> Thymidine + Orthophosphate (R01569, EC 3.1.3.5, 3.1.3.89). Catalysed by 5'/3'-nucleotidase: EP12_03055; 5'-deoxynucleotidase: EP12_11690.
Thymidine => dTMP. ATP + Thymidine <=> ADP + dTMP (R01567, EC 2.7.1.21). Catalysed by thymidine kinase: EP12_14035.
dTMP => Thymine. dTMP + H2O <=> Thymine + 2-Deoxy-D-ribose 1-phosphate (R12956, EC 3.2.2.10). Catalysed by pyrimidine/purine-5'-nucleotide nucleosidase: EP12_04710.
Thymidine <=> Thymine. Thymidine + Orthophosphate <=> Thymine + 2-Deoxy-D-ribose 1-phosphate (R01570, EC 2.4.2.2). Catalysed by purine/pyrimidine-nucleoside phosphorylase: EP12_05435.
dTTP => dTMP. dTTP + H2O <=> dTMP + Diphosphate (R11323, EC 3.6.1.9, 3.6.1.-). Catalysed by nucleoside triphosphate diphosphatase: EP12_03820; nucleoside triphosphate pyrophosphatase: EP12_01270.
Adenosine <=> Adenine. Adenosine + Orthophosphate <=> Adenine + alpha-D-Ribose 1-phosphate (R01561, EC 2.4.2.1). Catalysed by purine-nucleoside/S-methyl-5'-thioadenosine phosphorylase / adenosine deaminase: EP12_13075; purine/pyrimidine-nucleoside phosphorylase: EP12_05435.
Xanthosine 5'-phosphate => Xanthosine. Xanthosine 5'-phosphate + H2O <=> Xanthosine + Orthophosphate (R02719, EC 3.1.3.5). Catalysed by 5'/3'-nucleotidase: EP12_03055.
Xanthosine <=> Xanthine. Xanthosine + Orthophosphate <=> Xanthine + alpha-D-Ribose 1-phosphate (R02297, EC 2.4.2.1). Catalysed by purine/pyrimidine-nucleoside phosphorylase: EP12_05435.
ATP => AMP. ATP + H2O <=> AMP + Diphosphate (R00087, EC 3.6.1.9). Catalysed by nucleoside triphosphate diphosphatase: EP12_03820.
GTP => GMP. GTP + H2O <=> GMP + Diphosphate (R00426, EC 3.6.1.9). Catalysed by nucleoside triphosphate diphosphatase: EP12_03820.
UTP => UMP. UTP + H2O <=> UMP + Diphosphate (R00662, EC 3.6.1.9, 3.6.1.-). Catalysed by nucleoside triphosphate diphosphatase: EP12_03820; nucleoside triphosphate pyrophosphatase: EP12_01270.
CTP => CMP. CTP + H2O <=> CMP + Diphosphate (R00515, EC 3.6.1.9, 3.6.1.-). Catalysed by nucleoside triphosphate diphosphatase: EP12_03820; nucleoside triphosphate pyrophosphatase: EP12_01270.
XTP => Xanthosine 5'-phosphate. XTP + H2O <=> Xanthosine 5'-phosphate + Diphosphate (R02720, EC 3.6.1.66). Catalysed by XTP/dITP diphosphohydrolase: EP12_04465.
dIDP <=> dITP. ATP + dIDP <=> ADP + dITP (R03530, EC 2.7.4.6). Catalysed by nucleoside-diphosphate kinase: EP12_13595.
dITP => 2'-Deoxyinosine 5'-phosphate. dITP + H2O <=> 2'-Deoxyinosine 5'-phosphate + Diphosphate (R03531, EC 3.6.1.66). Catalysed by XTP/dITP diphosphohydrolase: EP12_04465.
2'-Deoxyinosine 5'-phosphate => Deoxyinosine. 2'-Deoxyinosine 5'-phosphate + H2O <=> Deoxyinosine + Orthophosphate (R12958, EC 3.1.3.5, 3.1.3.89). Catalysed by 5'/3'-nucleotidase: EP12_03055; 5'-deoxynucleotidase: EP12_11690.
XTP => XDP. XTP + H2O <=> XDP + Orthophosphate (R12589, EC 3.6.1.73). Catalysed by inosine/xanthosine triphosphatase: EP12_19425.
ITP => IDP. ITP + H2O <=> IDP + Orthophosphate (R00719, EC 3.6.1.73). Catalysed by inosine/xanthosine triphosphatase: EP12_19425.
IDP <=> ITP. ATP + IDP <=> ADP + ITP (R00722, EC 2.7.4.6). Catalysed by nucleoside-diphosphate kinase: EP12_13595.
dAMP <=> dADP. ATP + dAMP <=> ADP + dADP (R01547, EC 2.7.4.3). Catalysed by adenylate kinase: EP12_12960.
dAMP => Deoxyadenosine. dAMP + H2O <=> Deoxyadenosine + Orthophosphate (R02088, EC 3.1.3.5, 3.1.3.89). Catalysed by 5'/3'-nucleotidase: EP12_03055; 5'-deoxynucleotidase: EP12_11690.

Modules complete in this genome:
Adenine ribonucleotide biosynthesis, IMP => ADP,ATP (M00049)
Guanine ribonucleotide biosynthesis, IMP => GDP,GTP (M00050)
Pyrimidine ribonucleotide biosynthesis, UMP => UDP/UTP,CDP/CTP (M00052)
Deoxyribonucleotide biosynthesis, ADP/GDP/CDP/UDP => dATP/dGTP/dCTP/dUTP (M00053)
Adenine ribonucleotide degradation, AMP => Urate (M00958)
